One subsystem of SRR9220178.asm1 (Gibbons-Lab/2021_microbiome_course_data), a genome-scale metabolic model of an organism or community that the file does not name: 173 reactions and 122 genes (part 1 of 2).
The model file names no subsystems; reactions are grouped by the subsystem or pathway that their identifiers have in BiGG, VMH, KEGG or MetaCyc, so a group may be only a fragment of its pathway.

reaction | equation | compartment | EC | gene rule | PMID
1,2 diacylglycerol transport via flipping (periplasm to cytoplasm, n-C14:0) | 1,2-Diacyl-sn-glycerol (ditetradecanoyl, n-C14:0) [periplasm] → 1,2-Diacyl-sn-glycerol (ditetradecanoyl, n-C14:0) [cytosol] | several | - | - | -
1,2 diacylglycerol transport via flipping (periplasm to cytoplasm, n-C14:1) | 1,2-Diacyl-sn-glycerol (ditetradec-7-enoyl, n-C14:1) [periplasm] → 1,2-Diacyl-sn-glycerol (ditetradec-7-enoyl, n-C14:1) [cytosol] | several | - | - | -
1,2 diacylglycerol transport via flipping (periplasm to cytoplasm, n-C16:0) | 1,2-Diacyl-sn-glycerol (dihexadecanoyl, n-C16:0) [periplasm] → 1,2-Diacyl-sn-glycerol (dihexadecanoyl, n-C16:0) [cytosol] | several | - | - | -
1,2 diacylglycerol transport via flipping (periplasm to cytoplasm, n-C16:1) | 1,2-Diacyl-sn-glycerol (dihexadec-9-enoyl, n-C16:1) [periplasm] → 1,2-Diacyl-sn-glycerol (dihexadec-9-enoyl, n-C16:1) [cytosol] | several | - | - | -
1,2 diacylglycerol transport via flipping (periplasm to cytoplasm, n-C18:0) | 1,2-Diacyl-sn-glycerol (dioctadecanoyl, n-C18:0) [periplasm] → 1,2-Diacyl-sn-glycerol (dioctadecanoyl, n-C18:0) [cytosol] | several | - | - | -
1,2 diacylglycerol transport via flipping (periplasm to cytoplasm, n-C18:1) | 1,2-Diacyl-sn-glycerol (dioctadec-11-enoyl, n-C18:1) [periplasm] → 1,2-Diacyl-sn-glycerol (dioctadec-11-enoyl, n-C18:1) [cytosol] | several | - | - | -
2-Acyl-sn-glycero-3-phosphatidate (n-C12:0) transporter via facilitated diffusion (periplasm) | 2-dodecanoyl-sn-glycerol 3-phosphate [periplasm] → 2-dodecanoyl-sn-glycerol 3-phosphate [cytosol] | several | - | - | -
2-Acyl-sn-glycero-3-phosphoethanolamine (n-C12:0) transporter via facilitated diffusion (periplasm) | 2-Acyl-sn-glycero-3-phosphoethanolamine (n-C12:0) [periplasm] → 2-Acyl-sn-glycero-3-phosphoethanolamine (n-C12:0) [cytosol] | several | - | - | -
2-Acyl-sn-glycero-3-phosphoethanolamine (n-C14:1) transporter via facilitated diffusion (periplasm) | 2-Acyl-sn-glycero-3-phosphoethanolamine (n-C14:1) [periplasm] → 2-Acyl-sn-glycero-3-phosphoethanolamine (n-C14:1) [cytosol] | several | - | - | -
N-Acetyl-D-glucosamine transport via PEP:Pyr PTS  (periplasm) | N-Acetyl-D-glucosamine [periplasm] + Phosphoenolpyruvate [cytosol] → N-Acetyl-D-glucosamine 6-phosphate [cytosol] + Pyruvate [cytosol] | several | - | (k141_29_52 and k141_38_123) or (k141_29_51 and k141_29_52 and k141_38_123) | -
N-acetyl-D-mannosamine transport via PTS  (periplasm) | N-Acetyl-D-mannosamine [periplasm] + Phosphoenolpyruvate [cytosol] → N-Acetyl-D-mannosamine 6-phosphate [cytosol] + Pyruvate [cytosol] | several | - | (k141_29_52 and k141_62_93 and k141_62_94 and k141_62_95) or (k141_29_51 and k141_29_52 and k141_62_93 and k141_62_94 and k141_62_95) | -
N-acetylmuramate transport via PEP:Pyr PTS (periplasm) | N-Acetylmuramate [periplasm] + Phosphoenolpyruvate [cytosol] → N-acetylmuramate 6-phosphate [cytosol] + Pyruvate [cytosol] | several | - | (k141_29_51 and k141_29_52) or (k141_22_294 and k141_29_51 and k141_29_52) | -
Adenine transport via proton symport (reversible) (periplasm) | Adenine [periplasm] + H+ [periplasm] → Adenine [cytosol] + H+ [cytosol] | several | - | k141_35_68 or k141_59_27 | -
Adenosine transport in via proton symport (periplasm) | Adenosine [periplasm] + H+ [periplasm] → Adenosine [cytosol] + H+ [cytosol] | several | - | k141_25_48 | -
D-alanyl-D-alanine (DalaDala) transport via ABC system (periplasm) | D-Alanyl-D-alanine [periplasm] + ATP [cytosol] + H2O [cytosol] → ADP [cytosol] + D-Alanyl-D-alanine [cytosol] + H+ [cytosol] + Phosphate [cytosol] | several | - | k141_62_30 or (k141_38_70 and k141_53_66 and k141_53_67) or (k141_38_70 and k141_38_71 and k141_53_67 and k141_53_68) or (k141_38_70 and k141_38_71 and k141_53_67 and k141_53_70) or (k141_38_71 and k141_53_65 and k141_53_67 and k141_53_68) or (k141_38_70 and k141_38_71 and k141_53_67 and k141_53_68 and k141_53_70) or (k141_38_70 and k141_53_66 and k141_53_67 and k141_53_68 and k141_53_70) | -
D-allose transport via ABC system (periplasm) | D-Allose [periplasm] + ATP [cytosol] + H2O [cytosol] → ADP [cytosol] + D-Allose [cytosol] + H+ [cytosol] + Phosphate [cytosol] | several | - | k141_38_137 | -
Arbutin transport via PEP:Pyr PTS (periplasm) | Arbutin [periplasm] + Phosphoenolpyruvate [cytosol] → Arbutin 6-phosphate [cytosol] + Pyruvate [cytosol] | several | - | (k141_22_246 and k141_29_51 and k141_29_52) or (k141_29_51 and k141_29_52 and k141_39_186) | -
L-arginine transport via ABC system (periplasm) | L-Arginine [periplasm] + ATP [cytosol] + H2O [cytosol] → ADP [cytosol] + L-Arginine [cytosol] + H+ [cytosol] + Phosphate [cytosol] | several | 3.6.3.21 | k141_38_17 or k141_53_76 or (k141_25_186 and k141_38_17) or (k141_25_188 and k141_38_16) or (k141_26_2 and k141_26_3) or (k141_26_2 and k141_29_32) or (k141_53_76 and k141_9_94) | -
Arginine/ornithine antiporter (periplasm) | L-Arginine [periplasm] + Ornithine [cytosol] ⇌ L-Arginine [cytosol] + Ornithine [periplasm] | several | - | k141_22_297 | -
Ornithine transport via ABC system (periplasm) | ATP [cytosol] + H2O [cytosol] + Ornithine [periplasm] → ADP [cytosol] + H+ [cytosol] + Ornithine [cytosol] + Phosphate [cytosol] | several | 3.6.3.21 | k141_38_17 or (k141_25_186 and k141_38_17) or (k141_25_188 and k141_38_16) or (k141_29_32 and k141_38_16 and k141_53_76 and k141_53_77) | -
L lysine transport in via proton symport  periplasm | L-Arginine [periplasm] + H+ [periplasm] → L-Arginine [cytosol] + H+ [cytosol] | several | - | k141_44_19 | -
L-asparagine reversible transport via proton symport (periplasm) | L-Asparagine [periplasm] + H+ [periplasm] → L-Asparagine [cytosol] + H+ [cytosol] | several | - | k141_35_59 | -
L-aspartate transport via ABC system (periplasm) | L-Aspartate [periplasm] + ATP [cytosol] + H2O [cytosol] → ADP [cytosol] + L-Aspartate [cytosol] + H+ [cytosol] + Phosphate [cytosol] | several | 3.6.3.21 | (k141_25_187 and k141_25_189) or (k141_26_2 and k141_29_32) or (k141_25_186 and k141_25_187 and k141_25_189) | -
L-aspartate uptake via facillitated diffusion | L-Aspartate [periplasm] ⇌ L-Aspartate [cytosol] | several | - | k141_62_103 | -
L-aspartate transport in via proton symport (periplasm) | L-Aspartate [periplasm] + H+ [periplasm] → L-Aspartate [cytosol] + H+ [cytosol] | several | - | k141_35_129 | -
Beta-alanine transport in via proton symport (periplasm) | Beta-Alanine [periplasm] + H+ [periplasm] → Beta-Alanine [cytosol] + H+ [cytosol] | several | - | k141_38_18 or k141_44_41 | -
Calcium transport via ABC system (periplasm) | ATP [cytosol] + Calcium [periplasm] + H2O [cytosol] → ADP [cytosol] + Calcium [cytosol] + H+ [cytosol] + Phosphate [cytosol] | several | 3.6.3.8 | k141_22_274 or k141_57_113 or k141_59_16 | -
Cellobiose transport via PEPPyr PTS | Cellobiose [extracellular space] + Phosphoenolpyruvate [cytosol] → 6-Phospho-beta-D-glucosyl-(1,4)-D-glucose [cytosol] + Pyruvate [cytosol] | several | - | (k141_29_51 and k141_29_52) or (k141_13_27 and k141_29_51 and k141_35_21) or (k141_13_67 and k141_29_51 and k141_29_52) or (k141_22_246 and k141_29_51 and k141_29_52) or (k141_13_67 and k141_29_51 and k141_29_52 and k141_62_55) or (k141_13_67 and k141_29_51 and k141_29_52 and k141_35_41 and k141_62_55) or (k141_19_22 and k141_29_51 and k141_29_52 and k141_35_21 and k141_62_55) or (k141_29_51 and k141_29_52 and k141_35_21 and k141_35_40 and k141_35_42) | -
L-Cysteinylglycine (Cys-Gly) transport via ABC system (periplasm) | ATP [cytosol] + Cys Gly [periplasm] + H2O [cytosol] → ADP [cytosol] + Cys Gly [cytosol] + H+ [cytosol] + Phosphate [cytosol] | several | - | (k141_38_70 and k141_53_66 and k141_53_67) or (k141_38_70 and k141_38_71 and k141_53_67 and k141_53_68) or (k141_38_70 and k141_38_71 and k141_53_67 and k141_53_70) or (k141_38_71 and k141_53_65 and k141_53_67 and k141_53_68) or (k141_38_70 and k141_38_71 and k141_53_67 and k141_53_68 and k141_53_70) or (k141_38_70 and k141_53_66 and k141_53_67 and k141_53_68 and k141_53_70) | -
Chitobiose transport via PEP:Pyr PTS (periplasm) | N,N'-diacetylchitobiose [periplasm] + Phosphoenolpyruvate [cytosol] → Diacetylchitobiose-6-phosphate [cytosol] + Pyruvate [cytosol] | several | - | k141_29_51 or (k141_29_51 and k141_29_52 and k141_35_21 and k141_35_40 and k141_35_42) | -
CO2 transporter via diffusion (periplasm) | CO2 [periplasm] ⇌ CO2 [cytosol] | several | - | none (spontaneous) | -
Crotonobetaine transport via ABC system (periplasm) | ATP [cytosol] + Crotonobetaine [periplasm] + H2O [cytosol] → ADP [cytosol] + Crotonobetaine [cytosol] + H+ [cytosol] + Phosphate [cytosol] | several | - | k141_22_121 and k141_22_122 | -
Cronobetaine outward transport (H+ antiport) | Crotonobetaine [periplasm] + H+ [periplasm] ⇌ Crotonobetaine [cytosol] + H+ [cytosol] | several | - | k141_22_242 | -
Copper transport via ABC system (periplasm) | ATP [cytosol] + Copper [periplasm] + H2O [cytosol] → ADP [cytosol] + Copper [cytosol] + H+ [cytosol] + Phosphate [cytosol] | several | 3.6.3.4 | k141_39_137 or (k141_9_41 and k141_9_42) | -
Cytidine transport in via proton symport (periplasm) | Cytidine [periplasm] + H+ [periplasm] → Cytidine [cytosol] + H+ [cytosol] | several | - | k141_25_48 | -
Deoxyadenosine transport in via proton symport (periplasm) | Deoxyadenosine [periplasm] + H+ [periplasm] → Deoxyadenosine [cytosol] + H+ [cytosol] | several | - | k141_25_48 | -
D-alanine transport in via proton symport (periplasm) | D-Alanine [periplasm] + H+ [periplasm] → D-Alanine [cytosol] + H+ [cytosol] | several | - | k141_38_18 or k141_44_41 | -
Deoxycytidine transport in via proton symport (periplasm) | Deoxycytidine [periplasm] + H+ [periplasm] → Deoxycytidine [cytosol] + H+ [cytosol] | several | - | k141_25_48 | -
D-serine transport in via proton symport (periplasm) | H+ [periplasm] + D-Serine [periplasm] → H+ [cytosol] + D-Serine [cytosol] | several | - | k141_38_18 or k141_44_41 | -
Deoxyuridine transport in via proton symport (periplasm) | Deoxyuridine [periplasm] + H+ [periplasm] → Deoxyuridine [cytosol] + H+ [cytosol] | several | - | k141_25_48 | -
Ethanolamine transport in via proton symport | Ethanolamine [periplasm] + H+ [periplasm] → Ethanolamine [cytosol] + H+ [cytosol] | several | - | k141_44_19 | -
Iron (III) transport via ABC system (GTP) (periplasm) | Iron (Fe3+) [periplasm] + GTP [cytosol] + H2O [cytosol] → Iron (Fe3+) [cytosol] + GDP [cytosol] + H+ [cytosol] + Phosphate [cytosol] | several | - | k141_22_118 | -
Enterochelin transport2 via ABC system periplasm | ATP [cytosol] + Enterochelin [cytosol] + H2O [cytosol] → ADP [cytosol] + Enterochelin [periplasm] + H+ [cytosol] + Phosphate [cytosol] | several | - | k141_22_157 or k141_39_191 | -
Fructose transport via PEP:Pyr PTS (f6p generating) (periplasm) | D-Fructose [periplasm] + Phosphoenolpyruvate [cytosol] → D-Fructose 6-phosphate [cytosol] + Pyruvate [cytosol] | several | - | (k141_29_52 and k141_62_93 and k141_62_94 and k141_62_95) or (k141_29_51 and k141_29_52 and k141_62_93 and k141_62_94 and k141_62_95) | -
D-fructose transport via PEP:Pyr PTS (periplasm) | D-Fructose [periplasm] + Phosphoenolpyruvate [cytosol] → D-Fructose 1-phosphate [cytosol] + Pyruvate [cytosol] | several | - | (k141_13_154 and k141_29_51) or (k141_13_154 and k141_29_52) or (k141_13_154 and k141_29_51 and k141_29_52) | -
Fumarate transport via diffusion in (periplasm) | Fumarate [periplasm] ⇌ Fumarate [cytosol] | several | - | k141_62_103 | -
Sn-glycerol-3-phosphocholine transport via ABC system (periplasm) | ATP [cytosol] + Sn-Glycero-3-phosphocholine [periplasm] + H2O [cytosol] → ADP [cytosol] + Sn-Glycero-3-phosphocholine [cytosol] + H+ [cytosol] + Phosphate [cytosol] | several | - | (k141_44_24 and k141_53_46) or (k141_2_148 and k141_44_24 and k141_53_46) or (k141_44_24 and k141_44_26 and k141_53_46) | -
Sn-glycerol-3-phosphoethanolamine transport via ABC system (periplasm) | ATP [cytosol] + Sn-Glycero-3-phosphoethanolamine [periplasm] + H2O [cytosol] → ADP [cytosol] + Sn-Glycero-3-phosphoethanolamine [cytosol] + H+ [cytosol] + Phosphate [cytosol] | several | - | (k141_44_24 and k141_53_46) or (k141_2_148 and k141_44_24 and k141_53_46) or (k141_44_24 and k141_44_26 and k141_53_46) | -
Sn-glycerol-3-phosphoglycerol transport via ABC system (periplasm) | ATP [cytosol] + Glycerophosphoglycerol [periplasm] + H2O [cytosol] → ADP [cytosol] + Glycerophosphoglycerol [cytosol] + H+ [cytosol] + Phosphate [cytosol] | several | - | (k141_44_24 and k141_53_46) or (k141_2_148 and k141_44_24 and k141_53_46) or (k141_44_24 and k141_44_26 and k141_53_46) | -
Sn-glycerol-3-phosphoethanolamine transport via ABC system (periplasm) | ATP [cytosol] + Sn-Glycero-3-phospho-1-inositol [periplasm] + H2O [cytosol] → ADP [cytosol] + Sn-Glycero-3-phospho-1-inositol [cytosol] + H+ [cytosol] + Phosphate [cytosol] | several | - | (k141_44_24 and k141_53_46) or (k141_2_148 and k141_44_24 and k141_53_46) or (k141_44_24 and k141_44_26 and k141_53_46) | -
Sn-glycerol-3-phosphoserine transport via ABC system (periplasm) | ATP [cytosol] + Glycerophosphoserine [periplasm] + H2O [cytosol] → ADP [cytosol] + Glycerophosphoserine [cytosol] + H+ [cytosol] + Phosphate [cytosol] | several | - | (k141_44_24 and k141_53_46) or (k141_2_148 and k141_44_24 and k141_53_46) or (k141_44_24 and k141_44_26 and k141_53_46) | -
D-galactose transport via ABC system (periplasm) | ATP [cytosol] + D-Galactose [periplasm] + H2O [cytosol] → ADP [cytosol] + D-Galactose [cytosol] + H+ [cytosol] + Phosphate [cytosol] | several | 3.6.3.17 | k141_38_136 or k141_38_137 or (k141_22_236 and k141_38_136) or (k141_38_136 and k141_62_30) | -
D-glucosamine transport via PEP:Pyr PTS (periplasm) | D-Glucosamine [periplasm] + Phosphoenolpyruvate [cytosol] → D-Glucosamine 6-phosphate [cytosol] + Pyruvate [cytosol] | several | - | (k141_29_52 and k141_62_93 and k141_62_94 and k141_62_95) or (k141_29_51 and k141_29_52 and k141_62_93 and k141_62_94 and k141_62_95) | -
D-glucose transport via ABC system (periplasm) | ATP [cytosol] + D-Glucose [periplasm] + H2O [cytosol] → ADP [cytosol] + D-Glucose [cytosol] + H+ [cytosol] + Phosphate [cytosol] | several | 3.6.3.17 | k141_38_137 or (k141_2_149 and k141_53_46) | -
D-glucose transport via PEP:Pyr PTS (periplasm) | D-Glucose [periplasm] + Phosphoenolpyruvate [cytosol] → D-Glucose 6-phosphate [cytosol] + Pyruvate [cytosol] | several | - | k141_29_52 or (k141_29_51 and k141_29_52) or (k141_29_52 and k141_38_123) or (k141_29_51 and k141_29_52 and k141_38_123) or (k141_29_51 and k141_29_52 and k141_57_41) or (k141_29_52 and k141_62_93 and k141_62_94 and k141_62_95) or (k141_29_51 and k141_29_52 and k141_62_93 and k141_62_94 and k141_62_95) | -
L-glutamine transport via ABC system (periplasm) | ATP [cytosol] + L-Glutamine [periplasm] + H2O [cytosol] → ADP [cytosol] + L-Glutamine [cytosol] + H+ [cytosol] + Phosphate [cytosol] | several | 3.6.3.21 | (k141_26_2 and k141_26_3) or (k141_26_2 and k141_26_3 and k141_38_16) | -
4-aminobutyrate/glutamate antiport (periplasm) | 4-Aminobutanoate [cytosol] + L-Glutamate [periplasm] ⇌ 4-Aminobutanoate [periplasm] + L-Glutamate [cytosol] | several | - | k141_22_286 | -
L-glutamate transport via ABC system (periplasm) | ATP [cytosol] + L-Glutamate [periplasm] + H2O [cytosol] → ADP [cytosol] + L-Glutamate [cytosol] + H+ [cytosol] + Phosphate [cytosol] | several | 3.6.3.21 | (k141_25_187 and k141_25_189) or (k141_26_2 and k141_29_32) or (k141_25_186 and k141_25_187 and k141_25_189) | -
L-glutamate transport via proton symport, reversible (periplasm) | L-Glutamate [periplasm] + H+ [periplasm] → L-Glutamate [cytosol] + H+ [cytosol] | several | - | k141_25_188 or k141_35_129 | -
Na+/glutamate symport (periplasm) | L-Glutamate [periplasm] + Sodium [periplasm] → L-Glutamate [cytosol] + Sodium [cytosol] | several | - | k141_25_188 | -
Sn-Glycerol 3-phosphate transport via ABC system (periplasm) | ATP [cytosol] + Glycerol 3-phosphate [periplasm] + H2O [cytosol] → ADP [cytosol] + Glycerol 3-phosphate [cytosol] + H+ [cytosol] + Phosphate [cytosol] | several | 3.6.3.20 | (k141_44_24 and k141_53_46) or (k141_2_148 and k141_44_24 and k141_53_46) or (k141_44_24 and k141_44_26 and k141_53_46) | -
Glycerol transport via channel (periplasm) | Glycerol [cytosol] ⇌ Glycerol [periplasm] | several | - | k141_35_85 (can also be spontaneous) | -
Guanine transport in via proton symport (periplasm) | Guanine [periplasm] + H+ [periplasm] → Guanine [cytosol] + H+ [cytosol] | several | - | k141_35_68 or k141_59_27 | -
Guanine transport via diffusion (periplasm) | Guanine [periplasm] ⇌ Guanine [cytosol] | several | - | k141_35_68 or k141_59_27 | -
H2O transport via diffusion (periplasm) | H2O [periplasm] ⇌ H2O [cytosol] | several | - | none (spontaneous) | -
Mercury  Hg2  transport via diffusion  periplasm to cytoplasm | Mercury charged 2 [periplasm] → Mercury charged 2 [cytosol] | several | - | - | -
L-histidine transport via ABC system (periplasm) | ATP [cytosol] + H2O [cytosol] + L-Histidine [periplasm] → ADP [cytosol] + H+ [cytosol] + L-Histidine [cytosol] + Phosphate [cytosol] | several | 3.6.3.21 | k141_38_17 or (k141_13_94 and k141_58_16) or (k141_25_186 and k141_38_17) or (k141_26_2 and k141_29_32) | -
L-histidine reversible transport via proton symport (periplasm) | H+ [periplasm] + L-Histidine [periplasm] → H+ [cytosol] + L-Histidine [cytosol] | several | - | k141_22_282 or k141_38_18 or k141_44_41 | -
Hypoxanthine transport in via proton symport (periplasm) | H+ [periplasm] + Hypoxanthine [periplasm] → H+ [cytosol] + Hypoxanthine [cytosol] | several | - | k141_35_68 | -
Hypoxanthine transport (periplasm) | Hypoxanthine [periplasm] ⇌ Hypoxanthine [cytosol] | several | - | k141_35_68 | -
Inosine transport in via proton symport (periplasm) | H+ [periplasm] + Inosine [periplasm] → H+ [cytosol] + Inosine [cytosol] | several | - | k141_25_48 | -
Lactose transport via proton aniport (periplasm) | H+ [periplasm] + Lactose [cytosol] → H+ [cytosol] + Lactose [periplasm] | several | - | k141_44_33 | -
L-lysine transport via ABC system (periplasm) | ATP [cytosol] + H2O [cytosol] + L-Lysine [periplasm] → ADP [cytosol] + H+ [cytosol] + L-Lysine [cytosol] + Phosphate [cytosol] | several | 3.6.3.21 | k141_38_17 or (k141_25_186 and k141_38_17) or (k141_25_188 and k141_38_16) or (k141_26_2 and k141_26_3) or (k141_26_2 and k141_38_16) or (k141_29_32 and k141_38_16 and k141_53_76 and k141_53_77) | -
Maltohexaose transport via ABC system (periplasm) | ATP [cytosol] + H2O [cytosol] + Maltohexaose [periplasm] → ADP [cytosol] + H+ [cytosol] + Maltohexaose [cytosol] + Phosphate [cytosol] | several | - | k141_19_143 and k141_25_18 and k141_53_46 | -
Maltose transport via ABC system (periplasm) | ATP [cytosol] + H2O [cytosol] + Maltose [periplasm] → ADP [cytosol] + H+ [cytosol] + Maltose [cytosol] + Phosphate [cytosol] | several | 3.6.3.19 | k141_19_143 and k141_25_18 and k141_53_46 | -
Maltose transport via PEP:Pyr PTS (periplasm) | Maltose [periplasm] + Phosphoenolpyruvate [cytosol] → Maltose 6'-phosphate [cytosol] + Pyruvate [cytosol] | several | - | k141_29_52 or (k141_29_51 and k141_29_52) or (k141_29_51 and k141_29_52 and k141_57_41) | -
Malate transport via proton symport (2 H) (periplasm) | 2 H+ [periplasm] + L-Malate [periplasm] → 2 H+ [cytosol] + L-Malate [cytosol] | several | - | k141_22_69 | -
2-O-alpha-mannosyl-D-glycerate transport via PEP:Pyr PTS (periplasm) | 2(alpha-D-Mannosyl)-D-glycerate [periplasm] + Phosphoenolpyruvate [cytosol] → 2(alpha-D-Mannosyl-6-phosphate)-D-glycerate [cytosol] + Pyruvate [cytosol] | several | - | k141_22_22 and k141_29_51 and k141_29_52 | -
D-mannose transport via PEP:Pyr PTS (periplasm) | D-Mannose [periplasm] + Phosphoenolpyruvate [cytosol] → D-Mannose 6-phosphate [cytosol] + Pyruvate [cytosol] | several | - | (k141_29_52 and k141_62_93 and k141_62_94 and k141_62_95) or (k141_29_51 and k141_29_52 and k141_62_93 and k141_62_94 and k141_62_95) | -
Manganese (Mn+2) transport in via proton symport (periplasm) | H+ [periplasm] + Manganese [periplasm] → H+ [cytosol] + Manganese [cytosol] | several | - | k141_39_193 or (k141_44_38 and k141_44_39) | -
Phosphatidate transport via ABC system (n-C12:0, periplasm) | ATP [cytosol] + H2O [cytosol] + 1,2-didodecanoyl-sn-glycerol 3-phosphate [cytosol] → ADP [cytosol] + H+ [cytosol] + 1,2-didodecanoyl-sn-glycerol 3-phosphate [periplasm] + Phosphate [cytosol] | several | - | k141_22_157 or k141_53_39 | -
Phosphatidate transport via ABC system (n-C14:0, periplasm) | ATP [cytosol] + H2O [cytosol] + 1,2-ditetradecanoyl-sn-glycerol 3-phosphate [cytosol] → ADP [cytosol] + H+ [cytosol] + 1,2-ditetradecanoyl-sn-glycerol 3-phosphate [periplasm] + Phosphate [cytosol] | several | - | k141_22_157 | -
Phosphatidate transport via ABC system (n-C14:1, periplasm) | ATP [cytosol] + H2O [cytosol] + 1,2-ditetradec-7-enoyl-sn-glycerol 3-phosphate [cytosol] → ADP [cytosol] + H+ [cytosol] + 1,2-ditetradec-7-enoyl-sn-glycerol 3-phosphate [periplasm] + Phosphate [cytosol] | several | - | k141_22_157 | -
Phosphatidate transport via ABC system (n-C16:0, periplasm) | ATP [cytosol] + H2O [cytosol] + 1,2-dihexadecanoyl-sn-glycerol 3-phosphate [cytosol] → ADP [cytosol] + H+ [cytosol] + 1,2-dihexadecanoyl-sn-glycerol 3-phosphate [periplasm] + Phosphate [cytosol] | several | - | k141_22_157 or k141_53_39 | -

Subsystem: Transport, Inner Membrane